Organism: Methylobacterium mesophilicum SR1.6/6
Category: Metabolite Pathway / Metabolic
Propagated by homology from SMP0290490

## Description
The benzoate degradation pathway involves the conversion of benzoate into intermediates that can enter central metabolic pathways such as the TCA cycle. This process is mediated by the catBCIJFD operon, which encodes enzymes responsible for the ortho-cleavage pathway of catechol, a key intermediate in benzoate catabolism. The catBCIJFD operon is made up of 6 genes (catB, catC, catI, catJ, catF and catD). It is regulated by two genes outside of the operon - CatM and an adjacent gene, benM, which encode LysR-type transcriptional regulators that can act both as activators and repressors of the catBCIJFD operon. cis,cis-muconate (CCM), produced from catechol ring cleavage, interacts with the LysR-type transcriptional regulator, to activate expression catBCIJFD operon. catB encodes Muconate cycloisomerase 1, an enzyme that converts cis,cis-muconate (a product of catechol cleavage) into muconolactone, catC encodes Muconolactone Delta-isomerase, which converts muconolactone into beta-ketoadipate enol-lactone, catD encodes β-ketoadipate enol-lactone hydrolase II also referred to as 3-oxoadipate enol-lactonase 2, which catalyzes the formation of beta-ketoadipate from beta-ketoadipate enol-lactone, catI and catJ encode 3-oxoadipate CoA-transferase subunit A and 3-oxoadipate CoA-transferase subunit B, which catalyze conversion of beta-ketoadipate to beta-ketoadipyl-CoA and lastly, catF encodes Beta-ketoadipyl-CoA thiolase, which converts beta-ketoadipyl-CoA into Succinyl-CoA and Acetyl-CoA which can then enter the TCA cycle.

Pathway: Benzoate degradation (catBCIJFD Operon activation) (SMP0536515)